Reactions with no subsystem in Yarrowia lipolytica CLIB122 (part 3 of 3)
Subsystem of blankName (bioengtaltech/eciYali5-GEM), a genome-scale metabolic model of Yarrowia lipolytica CLIB122. It holds 1005 reactions and 896 genes.

- prot_pool → prot_Q6CBQ5 in the cytoplasm. usage_prot_Q6CBQ5, encoded by YALI0C16522g.
- prot_pool → prot_Q6CBQ9 in the cytoplasm. usage_prot_Q6CBQ9, encoded by YALI0C16434g.
- prot_pool → prot_Q6CBT1 in the cytoplasm. usage_prot_Q6CBT1, encoded by YALI0C15807g.
- prot_pool → prot_Q6CBT9 in the cytoplasm. usage_prot_Q6CBT9, encoded by YALI0C15554g.
- prot_pool → prot_Q6CBU1 in the cytoplasm. usage_prot_Q6CBU1, encoded by YALI0C15488g.
- prot_pool → prot_Q6CBV3 in the cytoplasm. usage_prot_Q6CBV3, encoded by YALI0C15224g.
- prot_pool → prot_Q6CBW8 in the cytoplasm. usage_prot_Q6CBW8, encoded by YALI0C14806g.
- prot_pool → prot_Q6CBY1 in the cytoplasm. usage_prot_Q6CBY1, encoded by YALI0C14520g.
- prot_pool → prot_Q6CBY2 in the cytoplasm. usage_prot_Q6CBY2, encoded by YALI0C14498g.
- prot_pool → prot_Q6CBY8 in the cytoplasm. usage_prot_Q6CBY8, encoded by YALI0C14344g.
- prot_pool → prot_Q6CBZ2 in the cytoplasm. usage_prot_Q6CBZ2, encoded by YALI0C14190g.
- prot_pool → prot_Q6CBZ7 in the cytoplasm. usage_prot_Q6CBZ7, encoded by YALI0C14036g.
- prot_pool → prot_Q6CC13 in the cytoplasm. usage_prot_Q6CC13, encoded by YALI0C13574g.
- prot_pool → prot_Q6CC16 in the cytoplasm. usage_prot_Q6CC16, encoded by YALI0C13508g.
- prot_pool → prot_Q6CC22 in the cytoplasm. usage_prot_Q6CC22, encoded by YALI0C13354g.
- prot_pool → prot_Q6CC28 in the cytoplasm. usage_prot_Q6CC28, encoded by YALI0C13090g.
- prot_pool → prot_Q6CC38 in the cytoplasm. usage_prot_Q6CC38, encoded by YALI0C12771g.
- prot_pool → prot_Q6CC39 in the cytoplasm. usage_prot_Q6CC39, encoded by YALI0C12749g.
- prot_pool → prot_Q6CC60 in the cytoplasm. usage_prot_Q6CC60, encoded by YALI0C12210g.
- prot_pool → prot_Q6CC66 in the cytoplasm. usage_prot_Q6CC66, encoded by YALI0C12056g.
- prot_pool → prot_Q6CC71 in the cytoplasm. usage_prot_Q6CC71, encoded by YALI0C11880g.
- prot_pool → prot_Q6CC75 in the cytoplasm. usage_prot_Q6CC75, encoded by YALI0C11803g.
- prot_pool → prot_Q6CC91 in the cytoplasm. usage_prot_Q6CC91, encoded by YALI0C11407g.
- prot_pool → prot_Q6CC93 in the cytoplasm. usage_prot_Q6CC93, encoded by YALI0C11363g.
- prot_pool → prot_Q6CCA9 in the cytoplasm. usage_prot_Q6CCA9, encoded by YALI0C10989g.
- prot_pool → prot_Q6CCB3 in the cytoplasm. usage_prot_Q6CCB3, encoded by YALI0C10901g.
- prot_pool → prot_Q6CCB9 in the cytoplasm. usage_prot_Q6CCB9, encoded by YALI0C10780g.
- prot_pool → prot_Q6CCC4 in the cytoplasm. usage_prot_Q6CCC4, encoded by YALI0C10670g.
- prot_pool → prot_Q6CCF3 in the cytoplasm. usage_prot_Q6CCF3, encoded by YALI0C09889g.
- prot_pool → prot_Q6CCG2 in the cytoplasm. usage_prot_Q6CCG2, encoded by YALI0C09636g.
- prot_pool → prot_Q6CCI5 in the cytoplasm. usage_prot_Q6CCI5, encoded by YALI0C09119g.
- prot_pool → prot_Q6CCJ1 in the cytoplasm. usage_prot_Q6CCJ1, encoded by YALI0C08943g.
- prot_pool → prot_Q6CCJ7 in the cytoplasm. usage_prot_Q6CCJ7, encoded by YALI0C08811g.
- prot_pool → prot_Q6CCK8 in the cytoplasm. usage_prot_Q6CCK8, encoded by YALI0C08569g.
- prot_pool → prot_Q6CCN0 in the cytoplasm. usage_prot_Q6CCN0, encoded by YALI0C08074g.
- prot_pool → prot_Q6CCP4 in the cytoplasm. usage_prot_Q6CCP4, encoded by YALI0C07722g.
- prot_pool → prot_Q6CCP6 in the cytoplasm. usage_prot_Q6CCP6, encoded by YALI0C07678g.
- prot_pool → prot_Q6CCQ8 in the cytoplasm. usage_prot_Q6CCQ8, encoded by YALI0C07414g.
- prot_pool → prot_Q6CCR8 in the cytoplasm. usage_prot_Q6CCR8, encoded by YALI0C07128g.
- prot_pool → prot_Q6CCS2 in the cytoplasm. usage_prot_Q6CCS2, encoded by YALI0C06996g.
- prot_pool → prot_Q6CCS4 in the cytoplasm. usage_prot_Q6CCS4, encoded by YALI0C06952g.
- prot_pool → prot_Q6CCS5 in the cytoplasm. usage_prot_Q6CCS5, encoded by YALI0C06930g.
- 2 H2O [extracellular] + TDP [extracellular] + 1.20885 prot_Q6CCS5 [cytoplasm] → 2 phosphate [extracellular] + H+_p+1 [extracellular] + thiamine [extracellular]. thiamin diphosphatase, encoded by YALI0C06930g.
- prot_pool → prot_Q6CCT2 in the cytoplasm. usage_prot_Q6CCT2, encoded by YALI0C06776g.
- prot_pool → prot_Q6CCU3 in the cytoplasm. usage_prot_Q6CCU3, encoded by YALI0C06490g.
- prot_pool → prot_Q6CCU5 in the cytoplasm. usage_prot_Q6CCU5, encoded by YALI0C06446g.
- prot_pool → prot_Q6CCU6 in the cytoplasm. usage_prot_Q6CCU6, encoded by YALI0C06424g.
- prot_pool → prot_Q6CCU7 in the cytoplasm. usage_prot_Q6CCU7, encoded by YALI0C06369g.
- prot_pool → prot_Q6CCV0 in the cytoplasm. usage_prot_Q6CCV0, encoded by YALI0C06303g.
- prot_pool → prot_Q6CCV1 in the cytoplasm. usage_prot_Q6CCV1, encoded by YALI0C06281g.
- prot_pool → prot_Q6CCV6 in the cytoplasm. usage_prot_Q6CCV6, encoded by YALI0C06171g.
- prot_pool → prot_Q6CCW0 in the cytoplasm. usage_prot_Q6CCW0, encoded by YALI0C06083g.
- prot_pool → prot_Q6CCW6 in the cytoplasm. usage_prot_Q6CCW6, encoded by YALI0C05951g.
- prot_pool → prot_Q6CCX5 in the cytoplasm. usage_prot_Q6CCX5, encoded by YALI0C05753g.
- prot_pool → prot_Q6CCX7 in the cytoplasm. usage_prot_Q6CCX7, encoded by YALI0C05709g.
- prot_pool → prot_Q6CCY8 in the cytoplasm. usage_prot_Q6CCY8, encoded by YALI0C05467g.
- prot_pool → prot_Q6CCZ6 in the cytoplasm. usage_prot_Q6CCZ6, encoded by YALI0C05258g.
- prot_pool → prot_Q6CD11 in the cytoplasm. usage_prot_Q6CD11, encoded by YALI0C04730g.
- prot_pool → prot_Q6CD18 in the cytoplasm. usage_prot_Q6CD18, encoded by YALI0C04499g.
- prot_pool → prot_Q6CD19 in the cytoplasm. usage_prot_Q6CD19, encoded by YALI0C04477g.
- prot_pool → prot_Q6CD21 in the cytoplasm. usage_prot_Q6CD21, encoded by YALI0C04433g.
- prot_pool → prot_Q6CD33 in the cytoplasm. usage_prot_Q6CD33, encoded by YALI0C04180g.
- prot_pool → prot_Q6CD37 in the cytoplasm. usage_prot_Q6CD37, encoded by YALI0C04092g.
- prot_pool → prot_Q6CD53 in the cytoplasm. usage_prot_Q6CD53, encoded by YALI0C03674g.
- prot_pool → prot_Q6CD74 in the cytoplasm. usage_prot_Q6CD74, encoded by YALI0C03179g.
- prot_pool → prot_Q6CD79 in the cytoplasm. usage_prot_Q6CD79, encoded by YALI0C03025g.
- prot_pool → prot_Q6CD80 in the cytoplasm. usage_prot_Q6CD80, encoded by YALI0C03003g.
- prot_pool → prot_Q6CD90 in the cytoplasm. usage_prot_Q6CD90, encoded by YALI0C02783g.
- prot_pool → prot_Q6CDA3 in the cytoplasm. usage_prot_Q6CDA3, encoded by YALI0C02431g.
- prot_pool → prot_Q6CDC5 in the cytoplasm. usage_prot_Q6CDC5, encoded by YALI0C01716g.
- prot_pool → prot_Q6CDD3 in the cytoplasm. usage_prot_Q6CDD3, encoded by YALI0C01411g.
- prot_pool → prot_Q6CDE7 in the cytoplasm. usage_prot_Q6CDE7, encoded by YALI0C01111g.
- prot_pool → prot_Q6CDF9 in the cytoplasm. usage_prot_Q6CDF9, encoded by YALI0C00847g.
- prot_pool → prot_Q6CDG3 in the cytoplasm. usage_prot_Q6CDG3, encoded by YALI0C00759g.
- prot_pool → prot_Q6CDG9 in the cytoplasm. usage_prot_Q6CDG9, encoded by YALI0C00627g.
- prot_pool → prot_Q6CDH6 in the cytoplasm. usage_prot_Q6CDH6, encoded by YALI0C00451g.
- prot_pool → prot_Q6CDI5 in the cytoplasm. usage_prot_Q6CDI5, encoded by YALI0C00253g.
- prot_pool → prot_Q6CDI7 in the cytoplasm. usage_prot_Q6CDI7, encoded by YALI0C00209g.
- prot_pool → prot_Q6CDJ6 in the cytoplasm. usage_prot_Q6CDJ6, encoded by YALI0B23430g.
- oxygen + H2O + N(1)-acetylspermidine + 0.659279 prot_Q6CDJ6 → 3-aminopropanal + hydrogen peroxide + N-acetylputrescine in the cytoplasm. polyamine oxidase, encoded by YALI0B23430g.
- oxygen + H2O + N(1)-acetylspermine + 0.592595 prot_Q6CDJ6 → 3-aminopropanal + hydrogen peroxide + N(1)-acetylspermidine in the cytoplasm. poylamine oxidase, encoded by YALI0B23430g.
- oxygen + H2O + spermine + 0.337806 prot_Q6CDJ6 → 3-aminopropanal + hydrogen peroxide + spermidine in the cytoplasm. poylamine oxidase, encoded by YALI0B23430g.
- spermidine + acetyl-CoA + 0.780944 prot_standard → H+_p+1 + CoA + N(1)-acetylspermidine in the cytoplasm. spermidine acetyltransferase, no gene assigned.
- prot_pool → prot_Q6CDK2 in the cytoplasm. usage_prot_Q6CDK2, encoded by YALI0B23298g.
- prot_pool → prot_Q6CDK7 in the cytoplasm. usage_prot_Q6CDK7, encoded by YALI0B23188g.
- prot_pool → prot_Q6CDL9 in the cytoplasm. usage_prot_Q6CDL9, encoded by YALI0B22924g.
- prot_pool → prot_Q6CDM0 in the cytoplasm. usage_prot_Q6CDM0, encoded by YALI0B22902g.
- prot_pool → prot_Q6CDN0 in the cytoplasm. usage_prot_Q6CDN0, encoded by YALI0B22682g.
- prot_pool → prot_Q6CDN6 in the cytoplasm. usage_prot_Q6CDN6, encoded by YALI0B22550g.
- prot_pool → prot_Q6CDN8 in the cytoplasm. usage_prot_Q6CDN8, encoded by YALI0B22506g.
- prot_pool → prot_Q6CDQ7 in the cytoplasm. usage_prot_Q6CDQ7, encoded by YALI0B22066g.
- prot_pool → prot_Q6CDR5 in the cytoplasm. usage_prot_Q6CDR5, encoded by YALI0B21846g.
- prot_pool → prot_Q6CDR7 in the cytoplasm. usage_prot_Q6CDR7, encoded by YALI0B21780g.
- prot_pool → prot_Q6CDT1 in the cytoplasm. usage_prot_Q6CDT1, encoded by YALI0B21428g.
- prot_pool → prot_Q6CDU0 in the cytoplasm. usage_prot_Q6CDU0, encoded by YALI0B21230g.
- prot_pool → prot_Q6CDU4 in the cytoplasm. usage_prot_Q6CDU4, encoded by YALI0B21142g.
- prot_pool → prot_Q6CDX6 in the cytoplasm. usage_prot_Q6CDX6, encoded by YALI0B20438g.
- prot_pool → prot_Q6CDY7 in the cytoplasm. usage_prot_Q6CDY7, encoded by YALI0B20196g.
- prot_pool → prot_Q6CDZ1 in the cytoplasm. usage_prot_Q6CDZ1, encoded by YALI0B20064g.
- prot_pool → prot_Q6CDZ3 in the cytoplasm. usage_prot_Q6CDZ3, encoded by YALI0B20020g.
- prot_pool → prot_Q6CDZ4 in the cytoplasm. usage_prot_Q6CDZ4, encoded by YALI0B19998g.
- prot_pool → prot_Q6CDZ5 in the cytoplasm. usage_prot_Q6CDZ5, encoded by YALI0B19976g.
- prot_pool → prot_Q6CE01 in the cytoplasm. usage_prot_Q6CE01, encoded by YALI0B19800g.
- prot_pool → prot_Q6CE13 in the cytoplasm. usage_prot_Q6CE13, encoded by YALI0B19492g.
- prot_pool → prot_Q6CE16 in the cytoplasm. usage_prot_Q6CE16, encoded by YALI0B19382g.
- prot_pool → prot_Q6CE17 in the cytoplasm. usage_prot_Q6CE17, encoded by YALI0B19360g.
- prot_pool → prot_Q6CE18 in the cytoplasm. usage_prot_Q6CE18, encoded by YALI0B19338g.
- prot_pool → prot_Q6CE35 in the cytoplasm. usage_prot_Q6CE35, encoded by YALI0B18898g.
- prot_pool → prot_Q6CE40 in the cytoplasm. usage_prot_Q6CE40, encoded by YALI0B18759g.
- prot_pool → prot_Q6CE59 in the cytoplasm. usage_prot_Q6CE59, encoded by YALI0B18348g.
- prot_pool → prot_Q6CE74 in the cytoplasm. usage_prot_Q6CE74, encoded by YALI0B17996g.
- prot_pool → prot_Q6CE75 in the cytoplasm. usage_prot_Q6CE75, encoded by YALI0B17930g.
- prot_pool → prot_Q6CE78 in the cytoplasm. usage_prot_Q6CE78, encoded by YALI0B17864g.
- prot_pool → prot_Q6CE82 in the cytoplasm. usage_prot_Q6CE82, encoded by YALI0B17776g.
- prot_pool → prot_Q6CE86 in the cytoplasm. usage_prot_Q6CE86, encoded by YALI0B17688g.
- prot_pool → prot_Q6CE87 in the cytoplasm. usage_prot_Q6CE87, encoded by YALI0B17666g.
- prot_pool → prot_Q6CE88 in the cytoplasm. usage_prot_Q6CE88, encoded by YALI0B17644g.
- prot_pool → prot_Q6CE97 in the cytoplasm. usage_prot_Q6CE97, encoded by YALI0B17402g.
- prot_pool → prot_Q6CEA0 in the cytoplasm. usage_prot_Q6CEA0, encoded by YALI0B17336g.
- prot_pool → prot_Q6CEA6 in the cytoplasm. usage_prot_Q6CEA6, encoded by YALI0B17204g.
- prot_pool → prot_Q6CEA9 in the cytoplasm. usage_prot_Q6CEA9, encoded by YALI0B17138g.
- prot_pool → prot_Q6CED5 in the cytoplasm. usage_prot_Q6CED5, encoded by YALI0B16522g.
- prot_pool → prot_Q6CEE1 in the cytoplasm. usage_prot_Q6CEE1, encoded by YALI0B16390g.
- prot_pool → prot_Q6CEE3 in the cytoplasm. usage_prot_Q6CEE3, encoded by YALI0B16324g.
- prot_pool → prot_Q6CEE8 in the cytoplasm. usage_prot_Q6CEE8, encoded by YALI0B16214g.
- prot_pool → prot_Q6CEE9 in the cytoplasm. usage_prot_Q6CEE9, encoded by YALI0B16192g.
- prot_pool → prot_Q6CEF2 in the cytoplasm. usage_prot_Q6CEF2, encoded by YALI0B16126g.
- prot_pool → prot_Q6CEF3 in the cytoplasm. usage_prot_Q6CEF3, encoded by YALI0B16104g.
- prot_pool → prot_Q6CEF6 in the cytoplasm. usage_prot_Q6CEF6, encoded by YALI0B16038g.
- prot_pool → prot_Q6CEG2 in the cytoplasm. usage_prot_Q6CEG2, encoded by YALI0B15884g.
- prot_pool → prot_Q6CEH1 in the cytoplasm. usage_prot_Q6CEH1, encoded by YALI0B15664g.
- prot_pool → prot_Q6CEH4 in the cytoplasm. usage_prot_Q6CEH4, encoded by YALI0B15598g.
- prot_pool → prot_Q6CEI8 in the cytoplasm. usage_prot_Q6CEI8, encoded by YALI0B15304g.
- prot_pool → prot_Q6CEJ7 in the cytoplasm. usage_prot_Q6CEJ7, encoded by YALI0B15125g.
- prot_pool → prot_Q6CEK6 in the cytoplasm. usage_prot_Q6CEK6, encoded by YALI0B14927g.
- prot_pool → prot_Q6CEL0 in the cytoplasm. usage_prot_Q6CEL0, encoded by YALI0B14839g.
- prot_pool → prot_Q6CEL5 in the cytoplasm. usage_prot_Q6CEL5, encoded by YALI0B14729g.
- prot_pool → prot_Q6CEM0 in the cytoplasm. usage_prot_Q6CEM0, encoded by YALI0B14619g.
- prot_pool → prot_Q6CEM4 in the cytoplasm. usage_prot_Q6CEM4, encoded by YALI0B14531g.
- H2O [Golgi membrane] + 1,2-diacylglycerol 3-diphosphate [Golgi membrane] + 0.00230084 prot_Q6CEM4 [cytoplasm] → phosphate [Golgi membrane] + phosphatidate [Golgi membrane] + H+_p+1 [Golgi membrane]. DGPP phosphatase, encoded by YALI0B14531g.
- ATP [Golgi membrane] + phosphatidate [Golgi membrane] + 0.780944 prot_standard [cytoplasm] → ADP [Golgi membrane] + 1,2-diacylglycerol 3-diphosphate [Golgi membrane]. PA kinase, Golgi membrane, no gene assigned.
- ADP [Golgi membrane] + 1,2-diacylglycerol 3-diphosphate [Golgi membrane] + 0.780944 prot_standard [cytoplasm] → ATP [Golgi membrane] + phosphatidate [Golgi membrane]. PA kinase, Golgi membrane (reversible), no gene assigned.
- H2O [vacuolar membrane] + 1-acyl-sn-glycerol 3-phosphate [vacuolar membrane] + 0.00230084 prot_Q6CEM4 [cytoplasm] → phosphate [vacuolar membrane] + 1-monoglyceride [vacuolar membrane]. lysoPA phosphatase, vacuolar membrane, encoded by YALI0B14531g.
- H2O [Golgi membrane] + 1-acyl-sn-glycerol 3-phosphate [Golgi membrane] + 0.00230084 prot_Q6CEM4 [cytoplasm] → phosphate [Golgi membrane] + 1-monoglyceride [Golgi membrane]. lysoPA phosphatase, Golgi membrane, encoded by YALI0B14531g.
- prot_pool → prot_Q6CEM5 in the cytoplasm. usage_prot_Q6CEM5, encoded by YALI0B14509g.
- prot_pool → prot_Q6CEM7 in the cytoplasm. usage_prot_Q6CEM7, encoded by YALI0B14465g.
- prot_pool → prot_Q6CEN0 in the cytoplasm. usage_prot_Q6CEN0, encoded by YALI0B14399g.
- prot_pool → prot_Q6CEN5 in the cytoplasm. usage_prot_Q6CEN5, encoded by YALI0B14289g.
- prot_pool → prot_Q6CEP8 in the cytoplasm. usage_prot_Q6CEP8, encoded by YALI0B14014g.
- prot_pool → prot_Q6CEQ0 in the cytoplasm. usage_prot_Q6CEQ0, encoded by YALI0B13970g.
- FAD + glycerol 3-phosphate + 0.563839 prot_Q6CEQ0 → FADH2 + dihydroxyacetone phosphate in the cytoplasm. glycerol-3-phosphate dehydrogenase (FAD) (EC 1.1.5.3, 1.1.99.5), encoded by YALI0B13970g.
- prot_pool → prot_Q6CEQ8 in the cytoplasm. usage_prot_Q6CEQ8, encoded by YALI0B13794g.
- prot_pool → prot_Q6CES1 in the cytoplasm. usage_prot_Q6CES1, encoded by YALI0B13464g.
- prot_pool → prot_Q6CES3 in the cytoplasm. usage_prot_Q6CES3, encoded by YALI0B13420g.
- prot_pool → prot_Q6CES4 in the cytoplasm. usage_prot_Q6CES4, encoded by YALI0B13398g.
- prot_pool → prot_Q6CET9 in the cytoplasm. usage_prot_Q6CET9, encoded by YALI0B12980g.
- prot_pool → prot_Q6CEX7 in the cytoplasm. usage_prot_Q6CEX7, encoded by YALI0B12078g.
- prot_pool → prot_Q6CF09 in the cytoplasm. usage_prot_Q6CF09, encoded by YALI0B11286g.
- prot_pool → prot_Q6CF18 in the cytoplasm. usage_prot_Q6CF18, encoded by YALI0B11044g.
- prot_pool → prot_Q6CF30 in the cytoplasm. usage_prot_Q6CF30, encoded by YALI0B10736g.
- prot_pool → prot_Q6CF43 in the cytoplasm. usage_prot_Q6CF43, encoded by YALI0B10406g.
- prot_pool → prot_Q6CF46 in the cytoplasm. usage_prot_Q6CF46, encoded by YALI0B10340g.
- prot_pool → prot_Q6CF67 in the cytoplasm. usage_prot_Q6CF67, encoded by YALI0B09845g.
- prot_pool → prot_Q6CF74 in the cytoplasm. usage_prot_Q6CF74, encoded by YALI0B09647g.
- prot_pool → prot_Q6CF75 in the cytoplasm. usage_prot_Q6CF75, encoded by YALI0B09625g.
- prot_pool → prot_Q6CF79 in the cytoplasm. usage_prot_Q6CF79, encoded by YALI0B09537g.
- prot_pool → prot_Q6CF99 in the cytoplasm. usage_prot_Q6CF99, encoded by YALI0B08965g.
- prot_pool → prot_Q6CFA0 in the cytoplasm. usage_prot_Q6CFA0, encoded by YALI0B08943g.
- prot_pool → prot_Q6CFB6 in the cytoplasm. usage_prot_Q6CFB6, encoded by YALI0B08536g.
- prot_pool → prot_Q6CFC0 in the cytoplasm. usage_prot_Q6CFC0, encoded by YALI0B08448g.
- prot_pool → prot_Q6CFC2 in the cytoplasm. usage_prot_Q6CFC2, encoded by YALI0B08404g.
- prot_pool → prot_Q6CFD2 in the cytoplasm. usage_prot_Q6CFD2, encoded by YALI0B08184g.
- prot_pool → prot_Q6CFD3 in the cytoplasm. usage_prot_Q6CFD3, encoded by YALI0B08140g.
- prot_pool → prot_Q6CFF6 in the cytoplasm. usage_prot_Q6CFF6, encoded by YALI0B07447g.
- prot_pool → prot_Q6CFG7 in the cytoplasm. usage_prot_Q6CFG7, encoded by YALI0B07117g.
- prot_pool → prot_Q6CFH4 in the cytoplasm. usage_prot_Q6CFH4, encoded by YALI0B06941g.
- prot_pool → prot_Q6CFH9 in the cytoplasm. usage_prot_Q6CFH9, encoded by YALI0B06831g.
- prot_pool → prot_Q6CFJ6 in the cytoplasm. usage_prot_Q6CFJ6, encoded by YALI0B06391g.
- prot_pool → prot_Q6CFK9 in the cytoplasm. usage_prot_Q6CFK9, encoded by YALI0B06006g.
- prot_pool → prot_Q6CFL2 in the cytoplasm. usage_prot_Q6CFL2, encoded by YALI0B05918g.
- prot_pool → prot_Q6CFN6 in the cytoplasm. usage_prot_Q6CFN6, encoded by YALI0B05368g.
- prot_pool → prot_Q6CFP4 in the cytoplasm. usage_prot_Q6CFP4, encoded by YALI0B05126g.
- prot_pool → prot_Q6CFS3 in the cytoplasm. usage_prot_Q6CFS3, encoded by YALI0B04312g.
- prot_pool → prot_Q6CFS8 in the cytoplasm. usage_prot_Q6CFS8, encoded by YALI0B04202g.
- prot_pool → prot_Q6CFS9 in the cytoplasm. usage_prot_Q6CFS9, encoded by YALI0B04180g.
- prot_pool → prot_Q6CFT7 in the cytoplasm. usage_prot_Q6CFT7, encoded by YALI0B03982g.
- prot_pool → prot_Q6CFU6 in the cytoplasm. usage_prot_Q6CFU6, encoded by YALI0B03630g.
- ADP [nucleus] + TRX1 [nucleus] + 3.03266 prot_Q6CFU6 [cytoplasm] → H2O [nucleus] + dADP [nucleus] + TRX1-disulphide [nucleus]. ribonucleotide reductase, encoded by YALI0B03630g.
- TRX1 [nucleus] + CDP [nucleus] + 0.994078 prot_Q6CFU6 [cytoplasm] → H2O [nucleus] + TRX1-disulphide [nucleus] + dCDP [nucleus]. ribonucleotide reductase, encoded by YALI0B03630g.
- TRX1 [nucleus] + GDP [nucleus] + 25.922 prot_Q6CFU6 [cytoplasm] → H2O [nucleus] + TRX1-disulphide [nucleus] + dGDP [nucleus]. ribonucleotide reductase, encoded by YALI0B03630g.
- prot_pool → prot_Q6CFU7 in the cytoplasm. usage_prot_Q6CFU7, encoded by YALI0B03564g.
- prot_pool → prot_Q6CFV5 in the cytoplasm. usage_prot_Q6CFV5, encoded by YALI0B03344g.
- prot_pool → prot_Q6CFX1 in the cytoplasm. usage_prot_Q6CFX1, encoded by YALI0B02852g.
- prot_pool → prot_Q6CFX7 in the cytoplasm. usage_prot_Q6CFX7, encoded by YALI0B02728g.
- prot_pool → prot_Q6CFY4 in the cytoplasm. usage_prot_Q6CFY4, encoded by YALI0B02544g.
- prot_pool → prot_Q6CFY9 in the cytoplasm. usage_prot_Q6CFY9, encoded by YALI0B02376g.
- prot_pool → prot_Q6CFZ5 in the cytoplasm. usage_prot_Q6CFZ5, encoded by YALI0B02222g.
- prot_pool → prot_Q6CFZ7 in the cytoplasm. usage_prot_Q6CFZ7, encoded by YALI0B02178g.
- prot_pool → prot_Q6CG11 in the cytoplasm. usage_prot_Q6CG11, encoded by YALI0B01826g.
- prot_pool → prot_Q6CG17 in the cytoplasm. usage_prot_Q6CG17, encoded by YALI0B01672g.
- prot_pool → prot_Q6CG23 in the cytoplasm. usage_prot_Q6CG23, encoded by YALI0B01540g.
- prot_pool → prot_Q6CG29 in the cytoplasm. usage_prot_Q6CG29, encoded by YALI0B01364g.
- prot_pool → prot_Q6CG30 in the cytoplasm. usage_prot_Q6CG30, encoded by YALI0B01342g.
- prot_pool → prot_Q6CG51 in the cytoplasm. usage_prot_Q6CG51, encoded by YALI0B00836g.
- prot_pool → prot_Q6CG56 in the cytoplasm. usage_prot_Q6CG56, encoded by YALI0B00726g.
- prot_pool → prot_Q6CG57 in the cytoplasm. usage_prot_Q6CG57, encoded by YALI0B00704g.
- prot_pool → prot_Q6CG63 in the cytoplasm. usage_prot_Q6CG63, encoded by YALI0B00572g.
- prot_pool → prot_Q6CG69 in the cytoplasm. usage_prot_Q6CG69, encoded by YALI0B00396g.
- prot_pool → prot_Q6CG74 in the cytoplasm. usage_prot_Q6CG74, encoded by YALI0B00220g.
- prot_pool → prot_Q6CG81 in the cytoplasm. usage_prot_Q6CG81, encoded by YALI0A21417g.
- prot_pool → prot_Q6CG86 in the cytoplasm. usage_prot_Q6CG86, encoded by YALI0A21307g.
- prot_pool → prot_Q6CG88 in the cytoplasm. usage_prot_Q6CG88, encoded by YALI0A21263g.
- prot_pool → prot_Q6CG92 in the cytoplasm. usage_prot_Q6CG92, encoded by YALI0A21153g.
- prot_pool → prot_Q6CGA3 in the cytoplasm. usage_prot_Q6CGA3, encoded by YALI0A20922g.
- prot_pool → prot_Q6CGE0 in the cytoplasm. usage_prot_Q6CGE0, encoded by YALI0A20108g.
- ATP [nucleus] + H2O [nucleus] + deamido-NAD(+) [nucleus] + L-glutamine [nucleus] + 3.43316 prot_Q6CGE0 [cytoplasm] → AMP [nucleus] + diphosphate [nucleus] + H+_p+1 [nucleus] + NAD [nucleus] + L-glutamate [nucleus]. NAD synthase, encoded by YALI0A20108g.
- prot_pool → prot_Q6CGG5 in the cytoplasm. usage_prot_Q6CGG5, encoded by YALI0A19558g.
- prot_pool → prot_Q6CGH6 in the cytoplasm. usage_prot_Q6CGH6, encoded by YALI0A19228g.
- prot_pool → prot_Q6CGH7 in the cytoplasm. usage_prot_Q6CGH7, encoded by YALI0A19206g.
- prot_pool → prot_Q6CGI2 in the cytoplasm. usage_prot_Q6CGI2, encoded by YALI0A19096g.
- prot_pool → prot_Q6CGI3 in the cytoplasm. usage_prot_Q6CGI3, encoded by YALI0A19074g.
- prot_pool → prot_Q6CGJ0 in the cytoplasm. usage_prot_Q6CGJ0, encoded by YALI0A18920g.
- prot_pool → prot_Q6CGM1 in the cytoplasm. usage_prot_Q6CGM1, encoded by YALI0A18183g.
- prot_pool → prot_Q6CGM4 in the cytoplasm. usage_prot_Q6CGM4, encoded by YALI0A18062g.
- prot_pool → prot_Q6CGP4 in the cytoplasm. usage_prot_Q6CGP4, encoded by YALI0A17534g.
- prot_pool → prot_Q6CGP7 in the cytoplasm. usage_prot_Q6CGP7, encoded by YALI0A17468g.
- prot_pool → prot_Q6CGR6 in the cytoplasm. usage_prot_Q6CGR6, encoded by YALI0A16863g.
- prot_pool → prot_Q6CGS4 in the cytoplasm. usage_prot_Q6CGS4, encoded by YALI0A16698g.
- prot_pool → prot_Q6CGT5 in the cytoplasm. usage_prot_Q6CGT5, encoded by YALI0A16379g.
- prot_pool → prot_Q6CGV1 in the cytoplasm. usage_prot_Q6CGV1, encoded by YALI0A15972g.
- prot_pool → prot_Q6CGV2 in the cytoplasm. usage_prot_Q6CGV2, encoded by YALI0A15950g.
- prot_pool → prot_Q6CGV3 in the cytoplasm. usage_prot_Q6CGV3, encoded by YALI0A15906g.
- prot_pool → prot_Q6CGW3 in the cytoplasm. usage_prot_Q6CGW3, encoded by YALI0A15576g.
- prot_pool → prot_Q6CGX5 in the cytoplasm. usage_prot_Q6CGX5, encoded by YALI0A15147g.
- prot_pool → prot_Q6CGX6 in the cytoplasm. usage_prot_Q6CGX6, encoded by YALI0A15125g.
- prot_pool → prot_Q6CGY9 in the cytoplasm. usage_prot_Q6CGY9, encoded by YALI0A14806g.
- prot_pool → prot_Q6CGZ0 in the cytoplasm. usage_prot_Q6CGZ0, encoded by YALI0A14784g.
- prot_pool → prot_Q6CH03 in the cytoplasm. usage_prot_Q6CH03, encoded by YALI0A14498g.
- prot_pool → prot_Q6CH11 in the cytoplasm. usage_prot_Q6CH11, encoded by YALI0A14212g.
- prot_pool → prot_Q6CH12 in the cytoplasm. usage_prot_Q6CH12, encoded by YALI0A14157g.
- prot_pool → prot_Q6CH25 in the cytoplasm. usage_prot_Q6CH25, encoded by YALI0A13387g.
- prot_pool → prot_Q6CH50 in the cytoplasm. usage_prot_Q6CH50, encoded by YALI0A12353g.
- prot_pool → prot_Q6CH62 in the cytoplasm. usage_prot_Q6CH62, encoded by YALI0A12045g.
- prot_pool → prot_Q6CH77 in the cytoplasm. usage_prot_Q6CH77, encoded by YALI0A11605g.
- prot_pool → prot_Q6CH91 in the cytoplasm. usage_prot_Q6CH91, encoded by YALI0A11143g.
- prot_pool → prot_Q6CHC2 in the cytoplasm. usage_prot_Q6CHC2, encoded by YALI0A10310g.
- prot_pool → prot_Q6CHD4 in the cytoplasm. usage_prot_Q6CHD4, encoded by YALI0A10032g.
- prot_pool → prot_Q6CHD8 in the cytoplasm. usage_prot_Q6CHD8, encoded by YALI0A09900g.
- prot_pool → prot_Q6CHE0 in the cytoplasm. usage_prot_Q6CHE0, encoded by YALI0A09856g.
- prot_pool → prot_Q6CHE9 in the cytoplasm. usage_prot_Q6CHE9, encoded by YALI0A09636g.
- prot_pool → prot_Q6CHF9 in the cytoplasm. usage_prot_Q6CHF9, encoded by YALI0A09427g.
- prot_pool → prot_Q6CHH7 in the cytoplasm. usage_prot_Q6CHH7, encoded by YALI0A08734g.
- prot_pool → prot_Q6CHH8 in the cytoplasm. usage_prot_Q6CHH8, encoded by YALI0A08668g.
- prot_pool → prot_Q6CHJ3 in the cytoplasm. usage_prot_Q6CHJ3, encoded by YALI0A08217g.
- prot_pool → prot_Q6CHK1 in the cytoplasm. usage_prot_Q6CHK1, encoded by YALI0A08041g.
- prot_pool → prot_Q6CHL8 in the cytoplasm. usage_prot_Q6CHL8, encoded by YALI0A07579g.
- prot_pool → prot_Q6CHM0 in the cytoplasm. usage_prot_Q6CHM0, encoded by YALI0A07447g.
- prot_pool → prot_Q6CHM5 in the cytoplasm. usage_prot_Q6CHM5, encoded by YALI0A07142g.
- prot_pool → prot_Q6CHN2 in the cytoplasm. usage_prot_Q6CHN2, encoded by YALI0A06974g.
- prot_pool → prot_Q6CHP1 in the cytoplasm. usage_prot_Q6CHP1, encoded by YALI0A06787g.
- prot_pool → prot_Q6CHP7 in the cytoplasm. usage_prot_Q6CHP7, encoded by YALI0A06655g.
- prot_pool → prot_Q6CHQ0 in the cytoplasm. usage_prot_Q6CHQ0, encoded by YALI0A06589g.
- prot_pool → prot_Q6CHS7 in the cytoplasm. usage_prot_Q6CHS7, encoded by YALI0A05379g.
- prot_pool → prot_Q6CHU1 in the cytoplasm. usage_prot_Q6CHU1, encoded by YALI0A04983g.
- prot_pool → prot_Q6CHV1 in the cytoplasm. usage_prot_Q6CHV1, encoded by YALI0A04675g.
- prot_pool → prot_Q6CHZ3 in the cytoplasm. usage_prot_Q6CHZ3, encoded by YALI0A03135g.
- prot_pool → prot_Q6CI02 in the cytoplasm. usage_prot_Q6CI02, encoded by YALI0A02915g.
- prot_pool → prot_Q6CI15 in the cytoplasm. usage_prot_Q6CI15, encoded by YALI0A02541g.
- prot_pool → prot_Q6CI19 in the cytoplasm. usage_prot_Q6CI19, encoded by YALI0A02453g.
- prot_pool → prot_Q6CI26 in the cytoplasm. usage_prot_Q6CI26, encoded by YALI0A02310g.
- prot_pool → prot_Q6CI29 in the cytoplasm. usage_prot_Q6CI29, encoded by YALI0A02244g.
- prot_pool → prot_Q6CI42 in the cytoplasm. usage_prot_Q6CI42, encoded by YALI0A01958g.
- prot_pool → prot_Q6CI67 in the cytoplasm. usage_prot_Q6CI67, encoded by YALI0A01133g.
- prot_pool → prot_Q6CI68 in the cytoplasm. usage_prot_Q6CI68, encoded by YALI0A01111g.
- prot_pool → prot_Q6CI92 in the cytoplasm. usage_prot_Q6CI92, encoded by YALI0A00528g.
- prot_pool → prot_Q6CIA2 in the cytoplasm. usage_prot_Q6CIA2, encoded by YALI0A00264g.
- prot_pool → prot_Q6L8K7 in the cytoplasm. usage_prot_Q6L8K7, encoded by YALI0E11099g.
- prot_pool → prot_Q99145 in the cytoplasm. usage_prot_Q99145, encoded by YALI0C05170g.
- prot_pool → prot_Q99148 in the cytoplasm. usage_prot_Q99148, encoded by YALI0F21010g.
- prot_pool → prot_Q9UVF4 in the cytoplasm. usage_prot_Q9UVF4, encoded by YALI0B02948g.
- prot_pool → prot_Q9Y753 in the cytoplasm. usage_prot_Q9Y753, encoded by YALI0A10076g.
- prot_pool → prot_W0TYM5 in the cytoplasm. usage_prot_W0TYM5, encoded by YALI0E11355g.
- prot_pool → prot_W0TYP2 in the cytoplasm. usage_prot_W0TYP2, encoded by YALI0B11154g.
- prot_pool → prot_standard in the cytoplasm. usage_prot_standard, encoded by std [standard].
- H2O + dUMP + 0.780944 prot_standard → phosphate + 2'-deoxyuridine in the cytoplasm. 5'-nucleotidase (dUMP), no gene assigned.
- ATP + 2'-deoxyuridine + 0.780944 prot_standard → H+_p+1 + ADP + dUMP in the cytoplasm. deoxyuridine kinase (ATP:deoxyuridine), no gene assigned.
- ATP [mitochondrion] + 5-formyltetrahydrofolic acid [mitochondrion] + 0.780944 prot_standard [cytoplasm] → ADP [mitochondrion] + phosphate [mitochondrion] + 5,10-methenyl-THF [mitochondrion]. 5-formethyltetrahydrofolate cyclo-ligase, no gene assigned.
- ATP + 5-formyltetrahydrofolic acid + H2O + 0.780944 prot_standard → H+_p+1 + ADP + phosphate + 10-formyl-THF in the cytoplasm. 5-formyltetrahydrofolate:10-formyltetrahydrofolate isomerase, no gene assigned.
- oxygen + S-adenosyl-L-methionine + zymosterol + 0.780944 prot_standard → H+_p+1 + S-adenosyl-L-homocysteine + 2 H2O + ergosta-5,7,22,24(28)-tetraen-3beta-ol in the cytoplasm. cholestenol delta-isomerase, lumped reaction, no gene assigned. Closed in the default model.
- chorismate + 0.780944 prot_standard → pyruvate + 4-hydroxybenzoate in the cytoplasm. chorismate pyruvate lyase, no gene assigned.
- H2O + CMP + 0.780944 prot_standard → cytosine + ribose-5-phosphate in the cytoplasm. CMP nucleosidase, no gene assigned.
- acetyl-CoA + spermine + 0.780944 prot_standard → H+_p+1 + CoA + N(1)-acetylspermine in the cytoplasm. diamine transaminase, no gene assigned.
- 7,8-dihydroneopterin 3'-triphosphate + H2O + 0.780944 prot_standard → H+_p+1 + diphosphate + 7,8-dihydroneopterin 3'-phosphate in the cytoplasm. dihydroneopterin triphosphate pyrophosphatase, no gene assigned.
- ATP + D-fructose 1-phosphate + 0.780944 prot_standard → H+_p+1 + ADP + D-fructose 1,6-bisphosphate in the cytoplasm. fructose-1-phosphate kinase, no gene assigned.
- ATP + guanosine + 0.780944 prot_standard → H+_p+1 + ADP + GMP in the cytoplasm. guanosine kinase, no gene assigned.
- 0.059363 UMP + 0.055401 AMP + 0.050871 GMP + 0.05721 CMP → RNA in the cytoplasm. RNA pseudoreaction, no gene assigned.
- 21.1393 ATP + protein + lipids + carbohydrate + DNA + RNA + ion + 21.1393 H2O → 21.1393 H+_p+1 + biomass + 21.1393 ADP + 21.1393 phosphate in the cytoplasm. biomass pseudoreaction, no gene assigned.
- ATP + inosine + 0.780944 prot_standard → H+_p+1 + ADP + IMP in the cytoplasm. insosine kinase, no gene assigned.
- H2O + dGDP + 0.780944 prot_standard → H+_p+1 + phosphate + dGMP in the cytoplasm. nucleoside-diphosphatase (dGDP), no gene assigned.
- 0.010436 dCMP + 0.009226 dGMP + 0.010353 dTMP + 0.01007 dAMP → DNA in the cytoplasm. DNA pseudoreaction, no gene assigned.
- H2O + dGTP + 0.780944 prot_standard → H+_p+1 + phosphate + dGDP in the cytoplasm. nucleoside-triphosphatase (dGTP), no gene assigned.
- pantetheine 4'-phosphate [mitochondrion] + H+_p+1 [mitochondrion] + ATP [mitochondrion] + 0.780944 prot_standard [cytoplasm] → diphosphate [mitochondrion] + 3'-dephospho-CoA [mitochondrion]. panthetheine-phosphate adenylyltransferase, no gene assigned.
- ATP + pyridoxal + 0.780944 prot_standard → H+_p+1 + ADP + pyridoxal 5'-phosphate in the cytoplasm. pyridoxal kinase, no gene assigned.
- ATP + pyridoxamine + 0.780944 prot_standard → H+_p+1 + ADP + pyridoxamine 5'-phosphate in the cytoplasm. pyridoxamine kinase, no gene assigned.
- H2O + pyridoxamine 5'-phosphate + 0.780944 prot_standard → phosphate + pyridoxamine in the cytoplasm. pyridoxamine phosphatase, no gene assigned.
- H2O + 5-amino-6-(5-phosphoribitylamino)uracil + 0.780944 prot_standard → phosphate + 5-amino-6-(D-ribitylamino)uracil in the cytoplasm. pyrimidine phosphatase, no gene assigned.
- ATP + TMP + 0.780944 prot_standard → ADP + TDP in the cytoplasm. thiamine-phosphate kinase, no gene assigned.
- ATP + thymidine + 0.780944 prot_standard → H+_p+1 + ADP + dTMP in the cytoplasm. thymidine kinase (ATP:thymidine), no gene assigned.
- ATP [vacuolar membrane] + phosphatidate [vacuolar membrane] + 0.780944 prot_standard [cytoplasm] → 1,2-diacylglycerol 3-diphosphate [vacuolar membrane] + ADP [vacuolar membrane]. PA kinase, vacuolar membrane, no gene assigned.
- 1,2-diacylglycerol 3-diphosphate [vacuolar membrane] + ADP [vacuolar membrane] + 0.780944 prot_standard [cytoplasm] → ATP [vacuolar membrane] + phosphatidate [vacuolar membrane]. PA kinase, vacuolar membrane (reversible), no gene assigned.
- L-asparagine + H2O + 0.780944 prot_standard → L-aspartate + ammonium in the cytoplasm. L-asparaginase, no gene assigned.
- L-aspartate + ammonium + 0.780944 prot_standard → L-asparagine + H2O in the cytoplasm. L-asparaginase (reversible), no gene assigned.
- 1.63809 (1-3)-beta-D-glucan + 0.409522 mannan + 0.0119115 trehalose + 1.50779 chitin_H2O(C8H13NO5)n → 1.73637 carbohydrate in the cytoplasm. carbohydrate pseudoreaction, no gene assigned.
- 0.02 sulphate → ion in the cytoplasm. ion pseudoreaction, no gene assigned.
- NAD [cytoplasm] ⇌ NAD [lipid particle]. NAD transport, cytoplasm-lipid particle, no gene assigned.
- NADH [cytoplasm] ⇌ NADH [lipid particle]. NADH transport, cytoplasm-lipid particle, no gene assigned.
- geranylgeranyl diphosphate [cytoplasm] ⇌ geranylgeranyl diphosphate [lipid particle]. geranylgeranyl diphosphate transport, cytoplasm-lipid particle, no gene assigned.
- geranylgeranyl diphosphate [lipid particle] + 248.722 prot_Q9UUQ6 [cytoplasm] → 2 diphosphate [lipid particle] + phytoene [lipid particle]. phytoene synthase, encoded by CarRP.
- 4 NAD [lipid particle] + phytoene [lipid particle] + 41667 prot_A0A168PH23 [cytoplasm] → 4 NADH [lipid particle] + lycopene [lipid particle]. phytoene dehydrogenase (lumped), encoded by CarB.
- lycopene [lipid particle] + 46.8153 prot_Q9UUQ6 [cytoplasm] → beta-carotene [lipid particle]. lycopene cyclase (lumped); (EC 5.5.1.19), encoded by CarRP.
- prot_pool → prot_Q9UUQ6 in the cytoplasm. usage_prot_Q9UUQ6, encoded by CarRP.
- prot_pool → prot_A0A168PH23 in the cytoplasm. usage_prot_A0A168PH23, encoded by CarB.
- glycerol [mitochondrial membrane] → glycerol [cytoplasm]. glycerol transport, mm - cy, no gene assigned.
- glycerol [cytoplasm] → glycerol [mitochondrial membrane]. glycerol transport, mm - cy (reversible), no gene assigned.